One subsystem of lane122s000516_shovill (franciscozorrilla/soil_auxo), a genome-scale metabolic model of an organism or community that the file does not name: 4 reactions and 5 genes.
The model file names no subsystems; reactions are grouped by the subsystem or pathway that their identifiers have in BiGG, VMH, KEGG or MetaCyc, so a group may be only a fragment of its pathway.

1. FMN reductase  NADPH dependent
   FMN C17H19N4O9P + H+ + NADPH → Flavin mononucleotide reduced C17H21N4O9P + NADP+  (cytosol)
   Genes: contig00004_245

2. Heme O synthase, EC 2.5.1.-
   Farnesyl diphosphate + H2O + Protoheme → Heme O C49H56FeN4O5 + Diphosphate  (cytosol)
   Genes: contig00001_440

3. Menauinol oxidase  72 protons
   4 H+ [cytosol] + Menaquinol 7 [cytosol] + 0.5 O2 [cytosol] → H2O [cytosol] + 4 H+ [extracellular space] + Menaquinone 7 [cytosol]
   Genes: contig00008_134

4. NADH dehydrogenase  Menaquinone 7  no proton
   H+ + Menaquinone 7 + NADH → Menaquinol 7 + NAD+  (cytosol)
   Genes: contig00005_208 or contig00005_212

Subsystem: Membrane bioenergetics